1309.182 (emmamglass/ProbioticsAndWomensHealth): Drug metabolism - other enzymes
Organism: Streptococcus mutans
9 reactions and 10 genes.
The model file names no subsystems; reactions are grouped by the subsystem or pathway that their identifiers have in BiGG, VMH, KEGG or MetaCyc, so a group may be only a fragment of its pathway.
The model names genes by KEGG entries, such as smu:SMU_14. These are probably homologs, not this organism's own genes.

1. 6-Methylthiopurine 5'-Monophosphate Ribonucleotide:Diphosphate Phospho-D-Ribosyltransferase (rxn11766_c), EC 2.4.2.8
   6-Methylmercaptopurine + PRPP <-> 6-Methylthioinosine-5'-monophosphate + PPi + H+  (cytosol)
   Genes: smu:SMU_14

2. 6-Thioinosine 5'-Monophosphate:Diphosphate Phospho-D-Ribosyltransferase (rxn11765_c), EC 2.4.2.8
   Mercaptopurine + PRPP <-> 6-Thioinosine 5'-monophosphate + PPi + H+  (cytosol)
   Genes: smu:SMU_14

3. 6-thioinosine 5'-monophosphate:NAD+ oxidoreductase (rxn11768_c), EC 1.1.1.205
   6-Thioinosine 5'-monophosphate + H2O + NAD <-> 6-Thioxanthine 5'-monophosphate + NADH + H+  (cytosol)
   Genes: alm:AO498_04495 or smu:SMU_2157

4. 6-Thioxanthine 5'-Monophosphate:L-Glutamine Amido-Ligase (Amp-Forming) (rxn11772_c), EC 6.3.5.2
   H2O + ATP + L-Glutamine + 6-Thioxanthine 5'-monophosphate <-> 6-Thioguanosine monophosphate + PPi + AMP + L-Glutamate + 3 H+  (cytosol)
   Genes: smut:SMUGS5_05460 or smut:SMUGS5_04700

5. 6-Thioguanosine Monophosphate:Diphosphate Phospho-D-Ribosyltransferase (rxn11773_c), EC 2.4.2.8
   Thioguanine + PRPP <-> 6-Thioguanosine monophosphate + PPi + H+  (cytosol)
   Genes: smu:SMU_14

6. ATP:5-fluorodeoxyuridine 5'-phosphotransferase (rxn11761_c), EC 2.7.1.21
   Floxuridine + ATP <-> 5-Fluorodeoxyuridine monophosphate + ADP + H+  (cytosol)
   Genes: smu:SMU_1086

7. 5'-deoxy-5-fluorocytidine aminohydrolase (rxn11749_c), EC 3.5.4.5
   5'-Deoxy-5-fluorocytidine + H2O + H+ <-> Doxifluridine + NH3  (cytosol)
   Genes: sagp:V193_04415 or smu:SMU_1122

8. 5-fluorouridine:phosphate alpha-D-ribosyltransferase (rxn11757_c), EC 2.4.2.3
   5-FU + Ribose 1-phosphate -> 5-Fluorouridine + Phosphate  (cytosol)
   Genes: spoa:EQM13_03920

9. ATP:5-fluorouridine 5'-phosphotransferase (rxn11760_c), EC 2.7.1.48
   5-Fluorouridine + ATP <-> 5-Fluorouridine monophosphate + ADP + H+  (cytosol)
   Genes: smu:SMU_1386

Genes: smu:SMU_1386, alm:AO498_04495, smu:SMU_2157, smu:SMU_14, smut:SMUGS5_05460, smut:SMUGS5_04700, smu:SMU_1086, sagp:V193_04415, smu:SMU_1122, spoa:EQM13_03920